One subsystem of AGORA2 Escherichia coli KTE207, a genome-scale metabolic model of Escherichia coli KTE207, version 2.01: 39 reactions and 38 genes.

1. R07384
   CMP + 2 proton + Plasmenylethanolamine <-> 1-Alkenyl-2-acylglycerol + CDP-ethanolamine(1-)  (cytosol)
   Genes: A15O_RS19390 or WP_000964131.1

2. Ethanolamine ammonia-lyase, EC 4.3.1.7
   Ethanolamine -> Acetaldehyde + Ammonium  (cytosol)
   Genes: A15O_RS07495 or (WP_000372316.1 or A15O_RS07500) or (WP_000423742.1 or A15O_RS13870)

3. Ethanolamine phosphorylase, EC 4.99.1.-
   Ethanolamine + hydrogenphosphate -> (2-Aminoethyl)phosphonate + Hydrogen peroxide  (cytosol)
   Genes: A15O_RS02505

4. glucosamine-1-phosphate N-acetyltransferase, EC 2.3.1.157
   Acetyl-CoA + D-Glucosamine 1-phosphate -> N-Acetyl-D-glucosamine 1-phosphate + Coenzyme A + proton  (cytosol)
   Genes: 1181753.3.4722_5_4.peg

5. glutamine synthetase (uaaAgld), EC 6.3.1.2
   ATP + Ammonium + Undecaprenyl-diphospho-N-acetylmuramoyl-(N-acetylglucosamine)-L-alanyl-D-glutamyl-L-lysyl-D-alanyl-D-alanine -> ADP + proton + hydrogenphosphate + Undecaprenyl-diphospho-N-acetylmuramoyl-(N-acetylglucosamine)-L-alanyl-D-glutaminyl-L-lysyl-D-alanyl-D-alanine  (cytosol)
   Genes: A15O_RS23000

6. 3-hydroxybutyryl-CoA dehydrogenase, EC 1.1.1.157
   3-hydroxyadipyl-CoA + Nicotinamide adenine dinucleotide -> 2 proton + Nicotinamide adenine dinucleotide - reduced + 3-Oxoadipyl-CoA  (cytosol)

7. Hexadecanoyl(palmitoyl)-glycerol-3-phosphate O-acyltransferase
   Glycerol 3-phosphate + fa6coa,Iso-C16:0 CoA Isohexadecanoyl-CoA <-> 1-hexadecanoyl-sn-glycerol 3-phosphate + Coenzyme A  (cytosol)
   Genes: (WP_001272796.1 or A15O_RS22115) or (A15O_RS14075 and A15O_RS03970)

8. phosphoglucosamine mutase, EC 5.4.2.10
   D-Glucosamine 1-phosphate <-> D-Glucosamine 6-phosphate  (cytosol)
   Genes: 1181753.3.4147_3.peg

9. Stearoyl-glycerol-3-phosphate O-acyltransferase
   Glycerol 3-phosphate + Stearoyl-CoA (n-C18:0CoA) -> 1-octadecanoyl-sn-glycerol 3-phosphate + Coenzyme A  (cytosol)
   Genes: (A15O_RS22115 or WP_001272796.1) or (A15O_RS03970 and A15O_RS14075)

10. Tetradecanoyl-CoA(myristoyl)-glycerol-3-phosphate O-acyltransferase
   Glycerol 3-phosphate + Tetradecanoyl-CoA (n-C14:0CoA) <-> 1-tetradecanoyl-sn-glycerol 3-phosphate + Coenzyme A  (cytosol)
   Genes: (A15O_RS22115 or WP_001272796.1) or (A15O_RS03970 and A15O_RS14075)

11. dTDP-4-amino-4,6-dideoxy-D-glucose transaminase, EC 2.6.1.59
   dTDP-4-dehydro-6-deoxy-alpha-D-glucose(2-) + L-glutamate -> 2-Oxoglutarate + dTDP-4-amino-4,6-dideoxy-D-galactose  (cytosol)
   Genes: A15O_RS00420

12. dTDP-4-amino-4,6-dideoxy-D-glucose acetyltransferase, EC 2.3.1.210
   Acetyl-CoA + dTDP-4-amino-4,6-dideoxy-D-galactose -> Coenzyme A + dTDP-4-acetamido-4,6-dideoxy-D-galactose + proton  (cytosol)
   Genes: A15O_RS00425

13. DTDP-4-Dehydrorhamnose 3, 5-Epimerase, EC 5.1.3.13
   dTDP-4-dehydro-6-deoxy-alpha-D-glucose(2-) -> dTDP-4-dehydro-6-deoxy-L-mannose(2-)  (cytosol)
   Genes: A15O_RS09360 or WP_001028394.1

14. myristoyl-lipoteichoic acid synthesis (n=24), linked, N-acetylglucosamine substituted, EC 2.7.8.-
   Myristoyllipoteichoic acid (n=24), linked, unsubstituted + 24 UDP-N-acetyl-alpha-D-glucosamine(2-) <-> 24 proton + Myristoyllipoteichoic acid (n=24), linked, N-acetyl-D-glucosamine + 24 UDP  (cytosol)
   Genes: A15O_RS00455

15. palmitoyl-lipoteichoic acid synthesis (n=24), linked, N-acetylglucosamine substituted, EC 2.7.8.-
   Palmitoyllipoteichoic acid (n=24), linked, unsubstituted + 24 UDP-N-acetyl-alpha-D-glucosamine(2-) <-> 24 proton + Palmitoyllipoteichoic acid (n=24), linked, N-acetyl-D-glucosamine + 24 UDP  (cytosol)
   Genes: A15O_RS00455

16. stearoyl-lipoteichoic acid synthesis (n=24), linked, N-acetylglucosamine substituted, EC 2.7.8.-
   Stearoyllipoteichoic acid (n=24), linked, unsubstituted + 24 UDP-N-acetyl-alpha-D-glucosamine(2-) <-> 24 proton + Stearoyllipoteichoic acid (n=24), linked, N-acetyl-D-glucosamine + 24 UDP  (cytosol)
   Genes: A15O_RS00455

17. anteisopentadecanoyl-lipoteichoic acid synthesis (n=24), linked, N-acetylglucosamine substituted, EC 2.7.8.-
   Anteisopentadecanoyllipoteichoic acid (n=24), linked, unsubstituted + 24 UDP-N-acetyl-alpha-D-glucosamine(2-) <-> Anteisopentadecanoyllipoteichoic acid (n=24), linked, N-acetyl-D-glucosamine + 24 proton + 24 UDP  (cytosol)
   Genes: A15O_RS00455

18. anteisoheptadecanoyl-lipoteichoic acid synthesis (n=24), linked, N-acetylglucosamine substituted, EC 2.7.8.-
   Anteisoheptadecanoyllipoteichoic acid (n=24), linked, unsubstituted + 24 UDP-N-acetyl-alpha-D-glucosamine(2-) <-> Anteisoheptadecanoyllipoteichoic acid (n=24), linked, N-acetyl-D-glucosamine + 24 proton + 24 UDP  (cytosol)
   Genes: A15O_RS00455

19. isotetradecanoyl-lipoteichoic acid synthesis (n=24), linked, N-acetylglucosamine substituted, EC 2.7.8.-
   Isotetradecanoyllipoteichoic acid (n=24), linked, unsubstituted + 24 UDP-N-acetyl-alpha-D-glucosamine(2-) <-> 24 proton + Isotetradecanoyllipoteichoic acid (n=24), linked, N-acetyl-D-glucosamine + 24 UDP  (cytosol)
   Genes: A15O_RS00455

20. isopentadecanoyl-lipoteichoic acid synthesis (n=24), linked, N-acetylglucosamine substituted, EC 2.7.8.-
   Isopentadecanoyllipoteichoic acid (n=24), linked, unsubstituted + 24 UDP-N-acetyl-alpha-D-glucosamine(2-) <-> 24 proton + Isopentadecanoyllipoteichoic acid (n=24), linked, N-acetyl-D-glucosamine + 24 UDP  (cytosol)
   Genes: A15O_RS00455

21. isohexadecanoyl-lipoteichoic acid synthesis (n=24), linked, N-acetylglucosamine substituted, EC 2.7.8.-
   Isohexadecanoyllipoteichoic acid (n=24), linked, unsubstituted + 24 UDP-N-acetyl-alpha-D-glucosamine(2-) <-> 24 proton + Isohexadecanoyllipoteichoic acid (n=24), linked, N-acetyl-D-glucosamine + 24 UDP  (cytosol)
   Genes: A15O_RS00455

22. isoheptadecanoyl-lipoteichoic acid synthesis (n=24), linked, N-acetylglucosamine substituted, EC 2.7.8.-
   Isoheptadecanoyllipoteichoic acid (n=24), linked, unsubstituted + 24 UDP-N-acetyl-alpha-D-glucosamine(2-) <-> 24 proton + Isoheptadecanoyllipoteichoic acid (n=24), linked, N-acetyl-D-glucosamine + 24 UDP  (cytosol)
   Genes: A15O_RS00455

23. UDP-N-acetylenolpyruvoylglucosamine reductase, EC 1.1.1.158
   proton + Nicotinamide adenine dinucleotide phosphate - reduced + UDP-N-acetyl-3-O-(1-carboxyvinyl)-D-glucosamine -> Nicotinamide adenine dinucleotide phosphate + UDP-N-acetylmuramate  (cytosol)
   Genes: A15O_RS22475 or WP_001016664.1

24. UDP-N-acetylmuramoyl-L-alanine synthetase, EC 6.3.2.8
   L-alanine + ATP + UDP-N-acetylmuramate -> ADP + proton + hydrogenphosphate + UDP-N-acetylmuramoyl-L-alanine  (cytosol)
   Genes: A15O_RS19370 or (WP_000919226.1 or WP_000030926.1)

25. UDP-N-acetylmuramoyl-L-alanyl-D-glutamate synthetase, EC 6.3.2.9
   ATP + D-Glutamate + UDP-N-acetylmuramoyl-L-alanine -> ADP + proton + hydrogenphosphate + UDP-N-acetylmuramoyl-L-alanyl-D-glutamate  (cytosol)
   Genes: A15O_RS19385

26. UDP-N-acetylmuramoyl-L-alanyl-D-glutamate:L-lysine ligase
   ATP + L-lysine + UDP-N-acetylmuramoyl-L-alanyl-D-glutamate <-> ADP + proton + hydrogenphosphate + UDP-N-acetylmuramoyl-L-alanyl-alpha-D-glutamyl-L-lysine  (cytosol)
   Genes: WP_000192751.1 or A15O_RS05340

27. UDP-N-acetylmuramoyl-L-alanyl-D-glutamyl-meso-2,6-diaminopimelate synthetase, EC 6.3.2.13
   meso-2,6-Diaminoheptanedioate + ATP + UDP-N-acetylmuramoyl-L-alanyl-D-glutamate -> ADP + proton + hydrogenphosphate + UDP-N-acetylmuramoyl-L-alanyl-D-gamma-glutamyl-meso-2,6-diaminopimelate  (cytosol)
   Genes: A15O_RS19400

28. UDP-N-acetylmuramoyl-L-alanyl-D-glutamyl-meso-2,6-diaminopimeloyl-D-alanyl-D-alanine synthetase, EC 6.3.2.15
   D-Alanyl-D-alanine + ATP + UDP-N-acetylmuramoyl-L-alanyl-D-gamma-glutamyl-meso-2,6-diaminopimelate -> ADP + proton + hydrogenphosphate + UDP-N-acetylmuramoyl-L-alanyl-D-glutamyl-meso-2,6-diaminopimeloyl-D-alanyl-D-alanine  (cytosol)

29. phospho-N-acetylmuramoyl-pentapeptide-transferase (meso-2,6-diaminopimelate), EC 2.7.8.13
   Undecaprenyl phosphate + UDP-N-acetylmuramoyl-L-alanyl-D-glutamyl-meso-2,6-diaminopimeloyl-D-alanyl-D-alanine -> Undecaprenyl-diphospho-N-acetylmuramoyl-L-alanyl-D-glutamyl-meso-2,6-diaminopimeloyl-D-alanyl-D-alanine + UMP  (cytosol)
   Genes: WP_000964131.1 or A15O_RS19390

30. UDP-N-acetylglucosamine-N-acetylmuramyl-(pentapeptide)pyrophosphoryl-undecaprenol N-acetylglucosamine transferase, EC 2.4.1.227
   UDP-N-acetyl-alpha-D-glucosamine(2-) + Undecaprenyl-diphospho-N-acetylmuramoyl-L-alanyl-D-glutamyl-meso-2,6-diaminopimeloyl-D-alanyl-D-alanine -> proton + Undecaprenyl-diphospho-N-acetylmuramoyl-(N-acetylglucosamine)-L-ala-D-glu-meso-2,6-diaminopimeloyl-D-ala-D-ala + UDP  (cytosol)
   Genes: WP_001616605.1 or A15O_RS19375

31. glutamine synthetase (uaagmda), EC 6.3.1.2
   ATP + Ammonium + Undecaprenyl-diphospho-N-acetylmuramoyl-(N-acetylglucosamine)-L-ala-D-glu-meso-2,6-diaminopimeloyl-D-ala-D-ala -> ADP + proton + hydrogenphosphate + Undecaprenyl-diphospho-N-acetylmuramoyl-(N-acetylglucosamine)-L-alanyl-D-glutaminyl-meso-2,6-diaminopimeloyl-D-alanyl-D-alanine  (cytosol)
   Genes: A15O_RS23000

32. Peptidoglycan subunit synthesis
   Peptidoglycan polymer (n-1 subunits) + proton + Undecaprenyl-diphospho-N-acetylmuramoyl-(N-acetylglucosamine)-L-ala-D-glu-meso-2,6-diaminopimeloyl-D-ala-D-ala -> Peptidoglycan polymer (n subunits) + Carbon dioxide + Undecaprenyl diphosphate  (cytosol)
   Genes: A15O_RS19070 or A15O_RS02395

33. undecaprenyl-diphosphatase, EC 3.6.1.27
   Water + Undecaprenyl diphosphate -> proton + hydrogenphosphate + Undecaprenyl phosphate  (cytosol)
   Genes: A15O_RS03980 or WP_001305111.1 or WP_000892317.1

34. UDP-N-acetylglucosamine:undecaprenylphosphate N-acetylglucosamine -1-phosphate transferase, EC 2.7.8.33
   UDP-N-acetyl-alpha-D-glucosamine(2-) + Undecaprenyl phosphate -> UMP + Undecaprenyl diphospho N-acetyl-glucosamine  (cytosol)
   Genes: A15O_RS00455

35. phospho-N-acetylmuramoyl-pentapeptide-transferase (gamma-glutamate), EC 2.7.8.13
   UDP-N-acetylmuramoyl-L-alanyl-gamma-D-glutamyl-L-lysyl-D-alanyl-D-alanine + Undecaprenyl phosphate -> Undecaprenyl-diphospho-N-acetylmuramoyl-L-alanyl-gamma-D-glutamyl-L-lysyl-D-alanyl-D-alanine + UMP  (cytosol)
   Genes: A15O_RS19390 or WP_000964131.1

36. UDP-N-acetylglucosamine-N-acetylmuramyl-(pentapeptide)pyrophosphoryl-undecaprenol N-acetylglucosamine transferase, EC 2.4.1.227
   Undecaprenyl-diphospho-N-acetylmuramoyl-L-alanyl-gamma-D-glutamyl-L-lysyl-D-alanyl-D-alanine + UDP-N-acetyl-alpha-D-glucosamine(2-) -> proton + Undecaprenyl-diphospho-N-acetylmuramoyl-(N-acetylglucosamine)-L-alanyl-gamma-D-glutamyl-L-lysyl-D-alanyl-D-alanine + UDP  (cytosol)
   Genes: WP_001616605.1 or A15O_RS19375

37. glutamine synthetase (uaaGgla), EC 6.3.1.2
   ATP + Ammonium + Undecaprenyl-diphospho-N-acetylmuramoyl-(N-acetylglucosamine)-L-alanyl-gamma-D-glutamyl-L-lysyl-D-alanyl-D-alanine -> ADP + proton + hydrogenphosphate + Undecaprenyl-diphospho-N-acetylmuramoyl-(N-acetylglucosamine)-L-alanyl-D-isoglutaminyl-L-lysyl-D-alanyl-D-alanine  (cytosol)
   Genes: A15O_RS23000

38. Undecaprenyl diphosphate synthase, EC 2.5.1.31
   Farnesyl diphosphate + 8 Isopentenyl diphosphate -> 8 Diphosphate + Undecaprenyl diphosphate  (cytosol)
   Genes: A15O_RS18955

39. URFGTT, EC 2.1.1.-
   2-Octaprenyl-6-methoxy-1,4-benzoquinone + S-Adenosyl-L-methionine -> 2-Octaprenyl-3-methyl-6-methoxy-1,4-benzoquinone + S-Adenosyl-L-homocysteine + proton  (cytosol)
   Genes: 1181753.3.4840_13.peg

Subsystem: Cell wall biosynthesis